Path2Models BMID000000142707: Glycolysis / Gluconeogenesis
Organism: Clostridium thermocellum (strain DSM 1313 / LMG 6656 / LQ8)
37 reactions and 38 genes.
The model assigns no subsystems; reactions are grouped by the KEGG pathway of their KEGG reaction, so a group may be only a fragment of its pathway. Arrows are two-way because the pipeline did not curate directions.

1. D-fructose-1,6-bisphosphate D-glyceraldehyde-3-phosphate-lyase (glycerone-phosphate-forming) (MNXR2184_i), EC 4.1.2.13
   D-fructofuranose 1,6-bisphosphate(4-) <=> D-glyceraldehyde 3-phosphate + glycerone phosphate  (intracellular)
   Genes: Clo1313_1875

2. D-glyceraldehyde-3-phosphate:NAD+ oxidoreductase (phosphorylating) (MNXR2549_i), EC 1.2.1.12, 1.2.1.13, 1.2.1.59
   H(+) + NADH(2-) + 3-phosphonato-D-glyceroyl phosphate(4-) <=> D-glyceraldehyde 3-phosphate + NAD(+) + phosphate  (intracellular)
   Genes: Clo1313_2095

3. D-glyceraldehyde-3-phosphate aldose-ketose-isomerase (MNXR5115_i), EC 5.3.1.1
   glycerone phosphate <=> D-glyceraldehyde 3-phosphate  (intracellular)
   Genes: Clo1313_2093

4. D-glyceraldehyde-3-phosphate:NADP+ oxidoreductase (phosphorylating) (MNXR2550_i), EC 1.2.1.13, 1.2.1.59
   H(+) + 3-phosphonato-D-glyceroyl phosphate(4-) + NADPH <=> NADP(+) + D-glyceraldehyde 3-phosphate + phosphate  (intracellular)
   Genes: Clo1313_2095

5. Ethanol:NADP+ oxidoreductase (MNXR649_i), EC 1.1.1.1, 1.1.1.184, 1.1.1.191, 1.1.1.2, 1.1.1.21, 1.1.1.215, 1.1.1.263, 1.1.1.265, 1.1.1.283, 1.1.1.71, 1.1.1.72, 1.1.1.79, 1.1.1.91
   H(+) + NADPH + acetaldehyde <=> ethanol + NADP(+)  (intracellular)
   Genes: Clo1313_1798

6. ethanol:NAD+ oxidoreductase (MNXR648_i), EC 1.1.1.1, 1.1.1.6, 1.1.1.71, 1.1.1.78
   H(+) + NADH(2-) + acetaldehyde <=> ethanol + NAD(+)  (intracellular)
   Genes: Clo1313_1798

7. ethanol:cytochrome c oxidoreductase (MNXR59803_i), EC 1.1.2.8
   2 H(+) + 2 ferrocytochrome c + acetaldehyde <=> 2 ferricytochrome c + ethanol  (intracellular)
   Genes: Clo1313_1798

8. ethanol:cytochrome c oxidoreductase (MNXR61040_i), EC 1.1.2.7
   2 H(+) + 2 a reduced cytochrome cL + acetaldehyde <=> ethanol + 2 Cytochrome cL  (intracellular)
   Genes: Clo1313_1798

9. (S)-Lactate:NAD+ oxidoreductase (MNXR3215_i), EC 1.1.1.27
   H(+) + NADH(2-) + pyruvate <=> (S)-lactate + NAD(+)  (intracellular)
   Genes: Clo1313_1160

10. enzyme N6-(dihydrolipoyl)lysine:NAD+ oxidoreductase (MNXR60456_i), EC 1.8.1.4
   H(+) + NADH(2-) + Enzyme N6-(lipoyl)lysine <=> dihydrolipoylprotein + NAD(+)  (intracellular)
   Genes: Clo1313_1353 or Clo1313_1354 or Clo1313_1355 or Clo1313_1356 or Clo1313_0020 or Clo1313_0021 or Clo1313_0022 or Clo1313_0023 or Clo1313_0382 or Clo1313_0383 or Clo1313_0384 or Clo1313_0385

11. acetyl-CoA:enzyme N6-(dihydrolipoyl)lysine S-acetyltransferase (MNXR15075_i), EC 2.3.1.12
   dihydrolipoylprotein + acetyl-CoA(4-) <=> CoA + [Dihydrolipoyllysine-residue acetyltransferase] S-acetyldihydrolipoyllysine  (intracellular)
   Genes: Clo1313_0020 or Clo1313_0021 or Clo1313_0022 or Clo1313_0023 or Clo1313_0382 or Clo1313_0383 or Clo1313_0384 or Clo1313_0385

12. R03270 (MNXR59470_i), EC 1.2.4.1
   H(+) + [Dihydrolipoyllysine-residue acetyltransferase] S-acetyldihydrolipoyllysine + Thiamine diphosphate <=> 2-Hydroxyethyl-ThPP + Enzyme N6-(lipoyl)lysine  (intracellular)
   Genes: Clo1313_0020 or Clo1313_0021 or Clo1313_0022 or Clo1313_0023 or Clo1313_0382 or Clo1313_0383 or Clo1313_0384 or Clo1313_0385

13. pyruvate:thiamin diphosphate acetaldehydetransferase (decarboxylating) (MNXR59103_i), EC 1.2.4.1, 2.2.1.6, 4.1.1.1
   H(+) + H(+) + pyruvate + Thiamine diphosphate <=> CO(2) + 2-Hydroxyethyl-ThPP  (intracellular)
   Genes: Clo1313_0099 or Clo1313_0100 or Clo1313_0305 or Clo1313_0020 or Clo1313_0021 or Clo1313_0022 or Clo1313_0023 or Clo1313_0382 or Clo1313_0383 or Clo1313_0384 or Clo1313_0385

14. GTP:oxaloacetate carboxy-lyase (adding GTP;phosphoenolpyruvate-forming) (MNXR55831_i), EC 4.1.1.32
   H(+) + oxaloacetate + GTP <=> CO(2) + GDP(2-) + phosphoenolpyruvate  (intracellular)
   Genes: Clo1313_0415

15. ITP:oxaloacetate carboxy-lyase (adding ITP; phosphoenolpyruvate-forming) (MNXR57656_i), EC 4.1.1.32, 4.1.1.49
   H(+) + CO(2) + phosphoenolpyruvate + IDP <=> ITP(3-) + oxaloacetate  (intracellular)
   Genes: Clo1313_0415

16. ATP:oxaloacetate carboxy-lyase (transphosphorylating;phosphoenolpyruvate-forming) (MNXR4383_i), EC 4.1.1.49
   CO(2) + ADP + phosphoenolpyruvate <=> ATP + oxaloacetate  (intracellular)
   Genes: Clo1313_0415

17. pyruvate:ferredoxin 2-oxidoreductase (CoA-acetylating) (MNXR56605_i), EC 1.2.7.-, 1.2.7.1
   H(+) + CO(2) + reduced ferredoxin + acetyl-CoA(4-) <=> CoA + oxidized ferredoxin + pyruvate  (intracellular)
   Genes: Clo1313_0020 or Clo1313_0021 or Clo1313_0022 or Clo1313_0023 or Clo1313_0382 or Clo1313_0383 or Clo1313_0384 or Clo1313_0385 or Clo1313_0673 or Clo1313_1717

18. ATP:pyruvate 2-O-phosphotransferase (MNXR4545_i), EC 2.7.1.40
   pyruvate + ATP <=> H(+) + ADP + phosphoenolpyruvate  (intracellular)
   Genes: Clo1313_1508

19. 2-phospho-D-glycerate hydro-lyase (phosphoenolpyruvate-forming) (MNXR1898_i), EC 4.2.1.11
   H2O + phosphoenolpyruvate <=> 2-phospho-D-glycerate  (intracellular)
   Genes: Clo1313_2090

20. 2-Phospho-D-glycerate 2,3-phosphomutase (MNXR4195_i), EC 5.4.2.1, 5.4.2.4
   3-phospho-D-glycerate <=> 2-phospho-D-glycerate  (intracellular)
   Genes: Clo1313_0080 or Clo1313_0813 or Clo1313_0966 or Clo1313_1271 or Clo1313_1517 or Clo1313_2092

21. ATP:D-fructose-6-phosphate 1-phosphotransferase (MNXR39694_i), EC 2.7.1.11
   H(+) + D-fructofuranose 1,6-bisphosphate(4-) + ADP <=> ATP + beta-D-fructofuranose 6-phosphate(2-)  (intracellular)
   Genes: Clo1313_0997 or Clo1313_1876

22. alpha-D-Glucose 6-phosphate ketol-isomerase (MNXR35757_i), EC 5.3.1.9
   beta-D-fructofuranose 6-phosphate(2-) <=> alpha-D-glucose 6-phosphate(2-)  (intracellular)
   Genes: Clo1313_2015

23. alpha-D-Glucose 1-phosphate 1,6-phosphomutase (MNXR34277_i), EC 5.4.2.10, 5.4.2.2, 5.4.2.5, 5.4.2.6, 5.4.2.8
   alpha-D-glucose 6-phosphate(2-) <=> alpha-D-glucose 1-phosphate(2-)  (intracellular)
   Genes: Clo1313_0993

24. alpha-D-Glucose 6-phosphate ketol-isomerase (MNXR6501_i), EC 5.1.3.15, 5.3.1.9
   alpha-D-glucose 6-phosphate(2-) <=> beta-D-glucose 6-phosphate(2-)  (intracellular)
   Genes: Clo1313_2015

25. D-glucose-6-phosphate aldose-ketose-isomerase (MNXR31472_i), EC 5.3.1.9
   beta-D-fructofuranose 6-phosphate(2-) <=> beta-D-glucose 6-phosphate(2-)  (intracellular)
   Genes: Clo1313_2015

26. ATP:beta-D-glucose 6-phosphotransferase (MNXR5673_i), EC 2.7.1.1, 2.7.1.2
   H(+) + beta-D-glucose 6-phosphate(2-) + ADP <=> beta-D-glucose + ATP  (intracellular)
   Genes: Clo1313_0489

27. Polyphosphate:D-glucose 6-phosphotransferase (MNXR14975_i), EC 2.7.1.63
   beta-D-glucose + an oligophosphate <=> an oligophosphate + beta-D-glucose 6-phosphate(2-)  (intracellular)
   Genes: Clo1313_0489

28. Polyphosphate:D-glucose 6-phosphotransferase (MNXR14977_i), EC 2.7.1.63
   an oligophosphate + alpha-D-glucose <=> an oligophosphate + alpha-D-glucose 6-phosphate(2-)  (intracellular)
   Genes: Clo1313_0489

29. ATP:alpha-D-glucose 6-phosphotransferase (MNXR14890_i), EC 2.7.1.1, 2.7.1.2
   H(+) + alpha-D-glucose 6-phosphate(2-) + ADP <=> ATP + alpha-D-glucose  (intracellular)
   Genes: Clo1313_0489

30. alpha-D-Glucose 6-phosphate phosphohydrolase (MNXR14892_i), EC 3.1.3.9
   H2O + alpha-D-glucose 6-phosphate(2-) <=> phosphate + alpha-D-glucose  (intracellular)
   Genes: Clo1313_0489

31. ADP:D-glucose 6-phosphotransferase (MNXR18584_i), EC 2.7.1.147
   H(+) + AMP + alpha-D-glucose 6-phosphate(2-) <=> ADP + alpha-D-glucose  (intracellular)
   Genes: Clo1313_0489

32. ADP:D-glucose 6-phosphotransferase (MNXR18585_i), EC 2.7.1.147
   H(+) + AMP + beta-D-glucose 6-phosphate(2-) <=> beta-D-glucose + ADP  (intracellular)
   Genes: Clo1313_0489

33. D-Fructose-1,6-bisphosphate 1-phosphohydrolase (MNXR39683_i), EC 3.1.3.11
   H2O + D-fructofuranose 1,6-bisphosphate(4-) <=> beta-D-fructofuranose 6-phosphate(2-) + phosphate  (intracellular)
   Genes: Clo1313_0997 or Clo1313_1876

34. ADP:D-fructose-6-phosphate 1-phosphotransferase (MNXR39702_i), EC 2.7.1.146
   H(+) + AMP + D-fructofuranose 1,6-bisphosphate(4-) <=> ADP + beta-D-fructofuranose 6-phosphate(2-)  (intracellular)
   Genes: Clo1313_0997 or Clo1313_1876

35. ATP:3-phospho-D-glycerate 1-phosphotransferase (MNXR4189_i), EC 2.7.2.3
   3-phosphonato-D-glyceroyl phosphate(4-) + ADP <=> 3-phospho-D-glycerate + ATP  (intracellular)
   Genes: Clo1313_2094

36. Acetate:CoA ligase (AMP-forming) (MNXR453_i), EC 6.2.1.1
   diphosphate(3-) + AMP + acetyl-CoA(4-) <=> CoA + acetate + ATP  (intracellular)
   Genes: Clo1313_1686

37. Acetate:CoA ligase (ADP-forming) (MNXR9724_i), EC 6.2.1.13
   CoA + acetate + ATP <=> acetyl-CoA(4-) + ADP + phosphate  (intracellular)
   Genes: Clo1313_1686

Genes: Clo1313_1875, Clo1313_1798, Clo1313_1160, Clo1313_2090, Clo1313_0080, Clo1313_0813, Clo1313_0966, Clo1313_1271, Clo1313_1517, Clo1313_2092, Clo1313_2095, Clo1313_2093, Clo1313_0997, Clo1313_1876, Clo1313_2015, Clo1313_0993, Clo1313_0489, Clo1313_2094, Clo1313_0415, Clo1313_0020, Clo1313_0021, Clo1313_0022, Clo1313_0023, Clo1313_0382, Clo1313_0383, Clo1313_0384, Clo1313_0385, Clo1313_0673, Clo1313_1717, Clo1313_1686, Clo1313_0099, Clo1313_0100, Clo1313_0305, Clo1313_1508, Clo1313_1353, Clo1313_1354, Clo1313_1355, Clo1313_1356